Genome-scale model of Yarrowia lipolytica W29 (Wheeldon-Lab/iyali26_gem): Exchange and demand reactions
Organism: Yarrowia lipolytica
3 reactions.

Boundary reactions, extracellular, leaves the system: isocitrate; erythritol; D-mannitol.